# Cardiolipin Biosynthesis CL(18:2(9Z,12Z)/18:1(9Z)/18:4(6Z,9Z,12Z,15Z)/22:5(7Z,10Z,13Z,16Z,19Z)) (PW300887)

Organism: Mus musculus
Category: Metabolic
Propagated by homology from PW219174

## Description
Cardiolipin (CL) is an important component of the inner mitochondrial membrane where it constitutes about 20% of the total lipid composition. It is essential for the optimal function of numerous enzymes that are involved in mitochondrial energy metabolism (Wikipedia). Cardiolipin biosynthesis occurs mainly in the mitochondria, but there also exists an alternative synthesis route for CDP-diacylglycerol that takes place in the endoplasmic reticulum. This second route may supplement this pathway. All membrane-localized enzymes are coloured dark green in the image. First, dihydroxyacetone phosphate (or glycerone phosphate) from glycolysis is used by the cytosolic enzyme glycerol-3-phosphate dehydrogenase [NAD(+)] to synthesize sn-glycerol 3-phosphate. Second, the mitochondrial outer membrane enzyme glycerol-3-phosphate acyltransferase esterifies an acyl-group to the sn-1 position of sn-glycerol 3-phosphate to form 1-acyl-sn-glycerol 3-phosphate (lysophosphatidic acid or LPA). Third, the enzyme 1-acyl-sn-glycerol-3-phosphate acyltransferase converts LPA into phosphatidic acid (PA or 1,2-diacyl-sn-glycerol 3-phosphate) by esterifying an acyl-group to the sn-2 position of the glycerol backbone. PA is then transferred to the inner mitochondrial membrane to continue cardiolipin synthesis. Fourth, magnesium-dependent phosphatidate cytidylyltransferase catalyzes the conversion of PA into CDP-diacylglycerol. Fifth, CDP-diacylglycerol--glycerol-3-phosphate 3-phosphatidyltransferase synthesizes phosphatidylglycerophosphate (PGP). Sixth, phosphatidylglycerophosphatase and protein-tyrosine phosphatase dephosphorylates PGP to form phosphatidylglycerol (PG). Last, cardiolipin synthase catalyzes the synthesis of cardiolipin by transferring a phosphatidyl group from a second CDP-diacylglycerol to PG. It requires a divalent metal cation cofactor.

## Proteins
Glycerol-3-phosphate dehydrogenase [NAD(+)], cytoplasmic (Gpd1, P13707); Glycerol-3-phosphate dehydrogenase [NAD(+)], cytoplasmic (Gpd1, Q5DTS5); 1-Acyl-sn-glycerol-3-phosphate acyltransferase epsilon (Agpat5, Q9D1E8); 1-acyl-sn-glycerol-3-phosphate acyltransferase epsilon (Agpat5, Q8CGN6); Phosphatidate cytidylyltransferase 2 (Cds2, Q99L43); Phosphatidate cytidylyltransferase 2 (Cds2, Q6NSU1); CDP-diacylglycerol--glycerol-3-phosphate 3-phosphatidyltransferase, mitochondrial (Pgs1, Q8BHF7); CDP-diacylglycerol--glycerol-3-phosphate 3-phosphatidyltransferase, mitochondrial (Pgs1, Q8R4R7); Phosphatidylglycerophosphatase and protein-tyrosine phosphatase 1 (Ptpmt1, Q66GT5); Phosphatidylglycerophosphatase and protein-tyrosine phosphatase 1 (Ptpmt1, Q9D622); Glycerol-3-phosphate acyltransferase

## Genes in the diagram
Gpam

## Metabolites
CDP-DG(18:2(9Z,12Z)/18:1(9Z)); Coenzyme A; Cytidine monophosphate; Cytidine triphosphate; Dihydroxyacetone phosphate; Glycerol 3-phosphate; Hydrogen Ion; Linoleoyl-CoA; LysoPA(18:2(9Z,12Z)/0:0); NAD; NADH; Oleoyl-CoA; PA(18:2(9Z,12Z)/18:1(9Z)); PG(16:0/16:0); PGP(18:2(9Z,12Z)/18:1(9Z)); Phosphate; Pyrophosphate; Water

## Reactions among these elements
1. Dihydroxyacetone phosphate + NADH => Glycerol 3-phosphate + NAD; catalyst: Glycerol-3-phosphate dehydrogenase [NAD(+)], cytoplasmic (Gpd1)
2. Linoleoyl-CoA + Glycerol 3-phosphate => Coenzyme A + LysoPA(18:2(9Z,12Z)/0:0); catalyst: Glycerol-3-phosphate acyltransferase (Gpam), glycerol-3-phosphate acyltransferase
3. LysoPA(18:2(9Z,12Z)/0:0) + Oleoyl-CoA => PA(18:2(9Z,12Z)/18:1(9Z)) + Coenzyme A; catalyst: 1-Acyl-sn-glycerol-3-phosphate acyltransferase epsilon (Agpat5)
4. Cytidine triphosphate + PA(18:2(9Z,12Z)/18:1(9Z)) => Pyrophosphate + CDP-DG(18:2(9Z,12Z)/18:1(9Z)); catalyst: Phosphatidate cytidylyltransferase 2 (Cds2)
5. CDP-DG(18:2(9Z,12Z)/18:1(9Z)) + Glycerol 3-phosphate => PGP(18:2(9Z,12Z)/18:1(9Z)) + Cytidine monophosphate; catalyst: CDP-diacylglycerol--glycerol-3-phosphate 3-phosphatidyltransferase, mitochondrial (Pgs1)